A KEGG organism pathway
Organism: Allobosea sp. 685 (Prokaryotes > Bacteria > Alphaproteobacteria > Allobosea)
Derived from the reference map by orthology, which does not show that the pathway is active here.
Only part of this genome's gene assignments is listed here.

[Reactions]
  L-Methionine => S-Adenosyl-L-methionine. Orthophosphate + Diphosphate + S-Adenosyl-L-methionine <=> ATP + L-Methionine + H2O (R00177, EC 2.5.1.6). Catalysed by S-adenosylmethionine synthetase: metK (RMR04_30585).
  cis-beta-D-Glucosyl-2-hydroxycinnamate => cis-2-Hydroxycinnamate. cis-beta-D-Glucosyl-2-hydroxycinnamate + H2O <=> cis-2-Hydroxycinnamate + D-Glucose (R04998, EC 3.2.1.21). Catalysed by beta-glucosidase: RMR04_08715.

The pathway described above: Biosynthesis of various plant secondary metabolites - Allobosea sp. 685
KEGG pathway bose00999
Class: Metabolism > Biosynthesis of other secondary metabolites
